One subsystem of DP (cumbof/muODE), a genome-scale metabolic model of an organism or community that the file does not name: 3 reactions and 1 gene.

- Isopentenyldiphosphate <-> DMAPP in the cytosol. Isopentenyl-diphosphate delta3-delta2-isomerase (EC 5.3.3.2), no gene assigned. KEGG R01123; MetaNetX MNXR100796.
- Isopentenyldiphosphate + DMAPP <-> PPi + H+ + Geranyldiphosphate in the cytosol. Dimethylallyl-diphosphate:isopentenyl-diphosphate (EC 2.5.1.1), encoded by DS996355_1_209. KEGG R01658; MetaNetX MNXR97512.
- Isopentenyl phosphate <-> DMAP in the cytosol. Isopentenyl phosphate isomerase (EC 5.3.3.2), no gene assigned.

Subsystem: mono-trans, poly-cis decaprenyl phosphate biosynthesis